One subsystem of AGORA 1.03 Rhodococcus rhodochrous ATCC 21198, a genome-scale metabolic model of Rhodococcus rhodochrous ATCC 21198: 16 reactions and 17 genes.

1. 5aizc decarboxylase
   5-amino-1-(5-phospho-D-ribosyl)imidazole-4-carboxylate + H+ -> 5-amino-1-(5-phospho-D-ribosyl)imidazole + CO2  (cytosol)
   Genes: (g.214743.CDS.4226 and g.214743.CDS.4055) or g.214743.CDS.4226 or g.214743.CDS.4055

2. Adenosine Deaminase, EC 3.5.4.4
   Adenosine + H2O + H+ -> Inosine + Ammonium  (cytosol)
   Genes: g.214743.CDS.4213 or g.214743.CDS.2452

3. Purine-Nucleoside Phosphorylase (Inosine), EC 2.4.2.1, 2.4.2.15
   Inosine + phosphate <-> Hypoxanthine + alpha-D-Ribose 1-phosphate  (cytosol)
   Genes: g.214743.CDS.4890

4. Purine-Nucleoside Phosphorylase (Deoxyinosine), EC 2.4.2.1, 2.4.2.4
   Deoxyinosine + phosphate <-> 2-Deoxy-D-ribose 1-phosphate + Hypoxanthine  (cytosol)
   Genes: g.214743.CDS.4890

5. Purine-Nucleoside Phosphorylase (Deoxyadenosine), EC 2.4.2.1
   2-deoxyadenosine + phosphate <-> 2-Deoxy-D-ribose 1-phosphate + Adenine  (cytosol)
   Genes: g.214743.CDS.4890

6. Purine-Nucleoside Phosphorylase (Deoxyguanosine), EC 2.4.2.1, 2.4.2.4
   Deoxyguanosine + phosphate <-> 2-Deoxy-D-ribose 1-phosphate + Guanine  (cytosol)
   Genes: g.214743.CDS.4890

7. Guanine Deaminase, EC 3.5.4.3
   Guanine + H2O + H+ -> Ammonium + Xanthine  (cytosol)
   Genes: g.214743.CDS.759 or (g.214743.CDS.2452 or g.214743.CDS.4213)

8. Xanthine phosphoribosyltransferase, reversible
   Diphosphate + Xanthosine 5-phosphate <-> 5-Phospho-alpha-D-ribose 1-diphosphate + Xanthine  (cytosol)
   Genes: g.214743.CDS.1440

9. Xanthine:NAD+ Oxidoreductase
   H2O + NAD+ + Xanthine -> H+ + NADH + Urate  (cytosol)
   Genes: g.214743.CDS.2684 or (g.214743.CDS.359 and unknown gene and g.214743.CDS.61)

10. Purine-Nucleoside Phosphorylase (Guanosine), EC 2.4.2.1, 2.4.2.15
   Guanosine + phosphate <-> Guanine + alpha-D-Ribose 1-phosphate  (cytosol)
   Genes: g.214743.CDS.4890

11. adenosine hydrolase, EC 3.2.2.1, 3.2.2.7, 3.2.2.8
   Adenosine + H2O -> Adenine + D-ribose  (cytosol)
   Genes: g.214743.CDS.4668 or g.214743.CDS.5422

12. allantoinase, EC 3.5.2.5
   Allantoin + H2O -> allantoate + H+  (cytosol)
   Genes: g.214743.CDS.3504

13. Allantoate amidinohydrolase
   allantoate + H2O <-> (-)-Ureidoglycolate + Urea  (cytosol)
   Genes: g.214743.CDS.3632

14. Ureidoglycine aminohydrolase
   H2O + Ureidoglycine <-> Ammonium + (-)-Ureidoglycolate  (cytosol)
   Genes: g.214743.CDS.2694

15. (S)(+)-Allantoin racemase
   Allantoin <-> (R)-Allantoin  (cytosol)
   Genes: g.214743.CDS.3512

16. 5-Nucleotidase (IMP), EC 3.1.3.5, 3.1.3.99
   H2O + IMP -> Inosine + phosphate  (cytosol)
   Genes: g.214743.CDS.342

Subsystem: Purine catabolism